One subsystem of AGORA2 Salmonella enterica subsp enterica serovar Enteritidis str 622731 39, a genome-scale metabolic model of Salmonella enterica subsp enterica serovar Enteritidis str 622731 39, version 2.01: 9 reactions and 8 genes.

1. Ferrochelatase, Cytosol
   Fe2+ + Protoporphyrin -> 2 H+ + Protoheme  (cytosol)
   Genes: SEEE3139_RS30805

2. Heme O synthase, EC 2.5.1.-
   Farnesyl diphosphate + H2O + Protoheme -> Heme O + Diphosphate  (cytosol)
   Genes: SEEE3139_RS31045

3. glutamate-1-semialdehyde aminotransferase, EC 5.4.3.8
   L-Glutamate 1-semialdehyde <-> 5-Amino-4-oxopentanoate  (cytosol)
   Genes: SEEE3139_RS25790

4. Porphobilinogen Synthase, EC 4.2.1.24
   2 5-Amino-4-oxopentanoate -> 2 H2O + H+ + Porphobilinogen  (cytosol)
   Genes: SEEE3139_RS31385

5. Hydroxymethylbilane Synthase, EC 2.5.1.61, 4.3.1.8
   H2O + 4 Porphobilinogen -> Hydroxymethylbilane + 4 Ammonium  (cytosol)
   Genes: SEEE3139_RS38500

6. Uroporphyrinogen-Iii Synthase, EC 4.2.1.75
   Hydroxymethylbilane -> H2O + Uroporphyrinogen III  (cytosol)
   Genes: SEEE3139_RS38505

7. Uroporphyrinogen Decarboxylase (Uroporphyrinogen Iii), EC 4.1.1.37
   4 H+ + Uroporphyrinogen III -> 4 CO2 + Coproporphyrinogen III  (cytosol)
   Genes: SEEE3139_RS24395

8. Coproporphyrinogen Oxidase (O2 Required), EC 1.3.3.3
   Coproporphyrinogen III + 2 H+ + O2 -> 2 CO2 + 2 H2O + Protoporphyrinogen IX  (cytosol)
   Genes: SEEE3139_RS28900

9. uroporphyrinogen decarboxylase (uroporphyrinogen I), EC 4.1.1.37
   UroporphyrinogenI + 4 H+ -> 4 CO2 + Coproporphyrinogen I  (cytosol)
   Genes: SEEE3139_RS24395

Subsystem: Heme synthesis